Organism: Rattus norvegicus
Category: Metabolic

## Summary
Phosphatidylethanolamines (PE) are a class of phospholipids that incorporate a phosphoric acid headgroup into a diacylglycerol backbone. They are the second most abundant phospholipid in eukaryotic cell membranes, and contrary to phosphatidylcholine, it is concentrated with phosphatidylserine in the cell membrane's inner leaflet. In the visualization, all enzymes that are dark green in colour are membrane-localized. The first pathway synthesizes phosphatidylethanolamine from ethanolamine via the Kennedy pathway. First, the cytosol-localized enzyme choline/ethanolamine kinase catalyzes the conversion of choline into phosphocholine. Second, choline-phosphate cytidylyltransferase, localized to the endoplasmic reticulum membrane, catalyzes the conversion of phosphocholine to CDP-choline. Last, choline/ethanolaminephosphotransferase catalyzes phosphatidylcholine biosynthesis from CDP-choline. It requires either magnesium or manganese ions as cofactors. Phosphatidylethanolamine is also synthesized from phosphatidylserine at the mitochondrial inner membrane by phosphatidylserine decarboxylase. Phosphatidylserine, itself, is synthesized using a base-exchange reaction with phosphatidylcholine. This reaction is catalyzed by phosphatidylserine synthase which is located in the endoplasmic reticulum membrane.

## Steps
1. PC(18:0/20:4(8Z,11Z,14Z,17Z)) + L-Serine => PS(18:0/20:4(8Z,11Z,14Z,17Z)) + Choline; catalyst: Phosphatidylserine synthase 1 (Ptdss1); EC 2.7.8.-
2. Transport: PS(18:0/20:4(8Z,11Z,14Z,17Z)) [Endoplasmic Reticulum Membrane] => PS(18:0/20:4(8Z,11Z,14Z,17Z)) [Mitochondrial Inner Membrane]
3. PS(18:0/20:4(8Z,11Z,14Z,17Z)) => PE(18:0/20:4(8Z,11Z,14Z,17Z)) + Carbon dioxide; catalyst: Phosphatidylserine decarboxylase proenzyme, mitochondrial (Pisd)
4. Transport: PE(18:0/20:4(8Z,11Z,14Z,17Z)) [Endoplasmic Reticulum Membrane] => PE(18:0/20:4(8Z,11Z,14Z,17Z)) [Mitochondrial Inner Membrane]
5. Ethanolamine + Adenosine triphosphate => Adenosine diphosphate + Hydrogen Ion + O-Phosphoethanolamine; catalyst: Choline/ethanolamine kinase (Chka); EC 2.7.1.82
6. Cytidine triphosphate + O-Phosphoethanolamine => CDP-Ethanolamine + Pyrophosphate; catalyst: Ethanolamine-phosphate cytidylyltransferase (Pcyt2); EC 2.7.7.14
7. DG(18:0/20:4(8Z,11Z,14Z,17Z)/0:0) + CDP-Ethanolamine => Cytidine monophosphate + PE(18:0/20:4(8Z,11Z,14Z,17Z)); catalyst: Cholinephosphotransferase 1 (Chpt1)

## Linked pathways
Phosphatidylcholine Biosynthesis via PC(18:0/20:4(8Z,11Z,14Z,17Z))

## Proteins
Phosphatidylserine decarboxylase proenzyme, mitochondrial (Pisd, D3ZAW2); Phosphatidylserine synthase 1 (Ptdss1, Q5PQL5); Ethanolamine-phosphate cytidylyltransferase (Pcyt2, O88637); Choline kinase alpha (Chka, Q01134); Cholinephosphotransferase 1 (Chpt1, Q66H21)

## Metabolites
Adenosine diphosphate; Adenosine triphosphate; CDP-Ethanolamine; Carbon dioxide; Choline; Cytidine monophosphate; Cytidine triphosphate; DG(18:0/20:4(8Z,11Z,14Z,17Z)/0:0); Ethanolamine; Hydrogen Ion; L-Serine; O-Phosphoethanolamine; PC(18:0/20:4(8Z,11Z,14Z,17Z)); PE(18:0/20:4(8Z,11Z,14Z,17Z)); PS(18:0/20:4(8Z,11Z,14Z,17Z)); Pyrophosphate

Pathway: Phosphatidylethanolamine Biosynthesis PE(18:0/20:4(8Z,11Z,14Z,17Z)) (SMP0087628, PW088647)